Cupriavidus_0 (cgj-tang/MAMBO_MCMC_run): Reactions with no subsystem (part 3 of 4)
Organism: an organism or community that the file does not name
458 reactions and 391 genes.

212. Lysophospholipase L1 (2-acylglycerophosphoglycerol, n-C14:1) (periplasm) (rxn08812_c0), EC 3.1.1.5
   H2O + 1-Acyl-sn-glycero-3-phosphoglycerol tetradec-7-enoyl <-> H+ + Glycerophosphoglycerol + tetradecenoate  (cytosol_0)
   Genes: kb|g.551.peg.3196

213. Glycerophosphodiester phosphodiesterase (Glycerophosphoglycerol) (rxn08669_c0), EC 3.1.4.46
   H2O + Glycerophosphoglycerol -> Glycerol-3-phosphate + Glycerol  (cytosol_0)
   Genes: (kb|g.551.peg.1111) or (kb|g.551.peg.551)

214. Lysophospholipase L2 (2-acylglycerophosphotidate, n-C12:0) (rxn08817_c0), EC 3.1.1.5
   H2O + 2-dodecanoyl-sn-glycerol 3-phosphate <-> H+ + Glycerol-3-phosphate + ddca  (cytosol_0)
   Genes: kb|g.551.peg.3196

215. Lysophospholipase L2 (2-acylglycerophosphotidate, n-C16:1) (rxn08821_c0), EC 3.1.1.5
   H2O + 2-hexadec-9-enoyl-sn-glycerol 3-phosphate <-> H+ + Glycerol-3-phosphate + hexadecenoate  (cytosol_0)
   Genes: kb|g.551.peg.3196

216. glycerol-3-phosphate dehydrogenase (menaquinone-8) (rxn08557_c0), EC 1.1.99.5
   Glycerol-3-phosphate + Menaquinone 8 -> Glycerone-phosphate + Menaquinol 8  (cytosol_0)
   Genes: kb|g.551.peg.2866

217. Glycerone phosphate phosphohydrolase (alkaline optimum) (rxn00743_c0), EC 3.1.3.1, 3.1.3.2
   H2O + Glycerone-phosphate -> Phosphate + H+ + Glycerone  (cytosol_0)
   Genes: kb|g.551.peg.5200

218. Trimethylamine N-oxide reductase (menaquinol 8) (rxn09313_c0)
   H+ + (CH3)3NO + Menaquinol 8 <-> H2O + (CH3)3N + Menaquinone 8  (cytosol_0)
   Genes: unknown genes and (kb|g.551.peg.6582)

219. Trimethylamine N-oxide reductase (demethylmenaquinol 8) (rxn09315_c0)
   H+ + (CH3)3NO + 2-Demethylmenaquinol 8 <-> H2O + (CH3)3N + 2-Demethylmenaquinone 8  (cytosol_0)
   Genes: unknown genes and (kb|g.551.peg.6582)

220. Glycolate oxidase (rxn08657_c0)
   Glycolate + 2-Demethylmenaquinone 8 -> Glyoxalate + 2-Demethylmenaquinol 8  (cytosol_0)
   Genes: (kb|g.551.peg.2682) and (kb|g.551.peg.2864) and (kb|g.551.peg.2297)

221. Dimethyl sulfoxide reductase (Demethylmenaquinol 8) (rxn08356_c0)
   DMSO + 2-Demethylmenaquinol 8 <-> H2O + Methyl sulfide + 2-Demethylmenaquinone 8  (cytosol_0)
   Genes: unknown genes and (kb|g.551.peg.6582)

222. Dimethyl sulfoxide reductase (Menaquinol 8) (rxn08354_c0)
   DMSO + Menaquinol 8 <-> H2O + Methyl sulfide + Menaquinone 8  (cytosol_0)
   Genes: unknown genes and (kb|g.551.peg.6582)

223. fumarate reductase (rxn08527_c0), EC 1.3.99.1
   Fumarate + Menaquinol 8 <-> Succinate + Menaquinone 8  (cytosol_0)
   Genes: ((kb|g.551.peg.2650) and (kb|g.551.peg.2097)) or (unknown gene and (kb|g.551.peg.2229) and unknown gene and (kb|g.551.peg.2041) and unknown gene and (kb|g.551.peg.6498)) or (kb|g.551.peg.2097)

224. fumarate reductase (rxn08528_c0), EC 1.3.99.1
   Fumarate + 2-Demethylmenaquinol 8 <-> Succinate + 2-Demethylmenaquinone 8  (cytosol_0)
   Genes: ((kb|g.551.peg.2650) and (kb|g.551.peg.2097)) or (kb|g.551.peg.2097) or (unknown gene and (kb|g.551.peg.2229) and unknown gene and (kb|g.551.peg.2041) and unknown gene and (kb|g.551.peg.6498))

225. NADH dehydrogenase (demethylmenaquinone-8 & 0 protons) (rxn08976_c0), EC 1.6.5.2, 1.6.5.3
   NADH + H+ + 2-Demethylmenaquinone 8 -> NAD + 2-Demethylmenaquinol 8  (cytosol_0)
   Genes: (kb|g.551.peg.3030) or (kb|g.551.peg.5558) or (kb|g.551.peg.3168) or (kb|g.551.peg.953)

226. S-adenosylmethione:2-demethylmenaquinone methyltransferase (rxn10094_c0)
   S-Adenosyl-L-methionine + 2-Demethylmenaquinone 8 -> S-Adenosyl-homocysteine + H+ + Menaquinone 8  (cytosol_0)
   Genes: kb|g.551.peg.209

227. S-adenosyl-L-methionine:(E)-prop-1-ene-1,2,3-tricarboxylate (rxn04016_c0), EC 2.1.1.144
   S-Adenosyl-L-methionine + trans-Aconitate <-> S-Adenosyl-homocysteine + (E)-3-(Methoxycarbonyl)pent-2-enedioate  (cytosol_0)
   Genes: kb|g.551.peg.3531

228. S-adenosylmethione:2-demthylmenaquinone methyltransferase (menaquinone 7) (rxn13661_c0)
   S-Adenosyl-homocysteine + H+ + Menaquinone 7 -> S-Adenosyl-L-methionine + 2dmmq7  (cytosol_0)
   Genes: unknown gene

229. Biotin synthase (rxn08180_c0), EC 2.8.1.6
   S-Adenosyl-L-methionine + S + Dethiobiotin -> L-Methionine + H+ + BIOT + 5'-Deoxyadenosine  (cytosol_0)
   Genes: kb|g.551.peg.6338

230. Biotin sulfoxide reductase (rxn08178_c0)
   NADH + H+ + d-biotin d-sulfoxide <-> H2O + NAD + BIOT  (cytosol_0)
   Genes: kb|g.551.peg.6118

231. Methyltransferase (rxn11944_c0), EC 2.1.1.-
   S-Adenosyl-L-methionine + Tetrahydropteroyltri-L-glutamate -> S-Adenosyl-homocysteine + H+ + 5-Methyltetrahydropteroyltri-L-glutamate  (cytosol_0)
   Genes: kb|g.551.peg.4988

232. DHNAOT7 (rxn05267_c0)
   NADH + CO2 + PPi + 2dmmq7 -> NAD + 1-4-Dihydroxy-2-naphthoate + all-trans-Heptaprenyl diphosphate  (cytosol_0)
   Genes: unknown gene

233. rxn12008 (rxn12008_c0), EC 2.5.1.-
   Isopentenyldiphosphate + all-trans-Heptaprenyl diphosphate -> PPi + Farnesylfarnesylgeraniol  (cytosol_0)
   Genes: unknown gene

234. NADH dehydrogenase (menaquinone-8 & 0 protons) (rxn08971_c0), EC 1.6.5.3
   NADH + H+ + Menaquinone 8 -> NAD + Menaquinol 8  (cytosol_0)
   Genes: (kb|g.551.peg.3030) or (kb|g.551.peg.5558) or (kb|g.551.peg.3168) or (kb|g.551.peg.953)

235. L-Lactate dehydrogenase (menaquinone) (rxn08793_c0), EC 1.1.2.3
   L-Lactate + Menaquinone 8 -> Pyruvate + Menaquinol 8  (cytosol_0)
   Genes: (kb|g.551.peg.3364) or (kb|g.551.peg.1176) or (kb|g.551.peg.2188)

236. D-Amino acid dehydrogenase (rxn08291_c0), EC 1.4.99.1
   H2O + FAD + D-Alanine <-> NH3 + Pyruvate + FADH2  (cytosol_0)
   Genes: (kb|g.551.peg.2035) or (kb|g.551.peg.1041) or (kb|g.551.peg.3847) or (kb|g.551.peg.2427)

237. 2-Acetolactate pyruvate-lyase (carboxylating) (rxn02185_c0), EC 2.2.1.6
   TPP + ALCTT <-> Pyruvate + 2-Hydroxyethyl-ThPP  (cytosol_0)
   Genes: (kb|g.551.peg.630) and (kb|g.551.peg.598)

238. (S)-2-Aceto-2-hydroxybutanoate pyruvate-lyase (carboxylating) (rxn03194_c0), EC 2.2.1.6
   2-Oxobutyrate + 2-Hydroxyethyl-ThPP <-> TPP + 2-Aceto-2-hydroxybutanoate  (cytosol_0)
   Genes: (kb|g.551.peg.630) and (kb|g.551.peg.598)

239. Glycolate oxidase (rxn08656_c0)
   Glycolate + Menaquinone 8 -> Glyoxalate + Menaquinol 8  (cytosol_0)
   Genes: (kb|g.551.peg.2682) and (kb|g.551.peg.2864) and (kb|g.551.peg.2297)

240. dihydroorotic acid (menaquinone-8) (rxn08336_c0), EC 1.3.3.1
   S-Dihydroorotate + Menaquinone 8 -> Orotate + Menaquinol 8  (cytosol_0)
   Genes: kb|g.551.peg.1260

241. Lysophospholipase L1 (2-acylglycerophosphotidate, n-C18:1) (periplasm) (rxn08802_c0), EC 3.1.1.5
   H2O + 1-octadec-11-enoyl-sn-glycerol 3-phosphate <-> H+ + Glycerol-3-phosphate + octadecenoate  (cytosol_0)
   Genes: kb|g.551.peg.3196

242. Phosphatidylglycerol synthase (n-C14:1) (rxn09110_c0), EC 2.7.8.5
   Glycerol-3-phosphate + CDP-1,2-ditetradec-7-enoylglycerol <-> CMP + Phosphatidylglycerophosphate ditetradec-7-enoyl  (cytosol_0)
   Genes: (kb|g.551.peg.2240) or (kb|g.551.peg.4673)

243. phosphatidylglycerol phosphate phosphatase (n-C14:1) (rxn09103_c0), EC 3.1.3.27
   H2O + Phosphatidylglycerophosphate ditetradec-7-enoyl -> Phosphate + H+ + Phosphatidylglycerol ditetradec-7-enoyl  (cytosol_0)
   Genes: kb|g.551.peg.2743

244. Phospholipase A2 (phosphatidylglycerol, n-C14:1) (periplasm) (rxn09160_c0), EC 3.1.1.4
   H2O + Phosphatidylglycerol ditetradec-7-enoyl -> H+ + tetradecenoate + 1-Acyl-sn-glycero-3-phosphoglycerol tetradec-7-enoyl  (cytosol_0)
   Genes: kb|g.551.peg.651

245. Lysophospholipase L1 (2-acylglycerophosphoethanolamine, n-C14:1) (periplasm) (rxn08805_c0), EC 3.1.1.5
   H2O + 1-Acyl-sn-glycero-3-phosphoethanolamine tetradec-7-enoyl <-> H+ + Glycerophosphoethanolamine + tetradecenoate  (cytosol_0)
   Genes: kb|g.551.peg.3196

246. Lysophospholipase L1 (2-acylglycerophosphoethanolamine, n-C16:1) (periplasm) (rxn08807_c0), EC 3.1.1.5
   H2O + 1-Acyl-sn-glycero-3-phosphoethanolamine hexadec-9-enoyl <-> H+ + Glycerophosphoethanolamine + hexadecenoate  (cytosol_0)
   Genes: kb|g.551.peg.3196

247. Lysophospholipase L1 (2-acylglycerophosphoethanolamine, n-C18:1) (periplasm) (rxn08809_c0), EC 3.1.1.5
   H2O + L-2-Lysophosphatidylethanolamine <-> H+ + Glycerophosphoethanolamine + octadecenoate  (cytosol_0)
   Genes: kb|g.551.peg.3196

248. Lysophospholipase L2 (2-acylglycerophosphoethanolamine, n-C18:1) (rxn08844_c0), EC 3.1.1.5
   H2O + 2-Acyl-sn-glycero-3-phosphoethanolamine octadec-11-enoyl <-> H+ + Glycerophosphoethanolamine + octadecenoate  (cytosol_0)
   Genes: kb|g.551.peg.3196

249. Lysophospholipase L1 (2-acylglycerophosphoethanolamine, n-C12:0) (periplasm) (rxn08803_c0), EC 3.1.1.5
   H2O + 1-Acyl-sn-glycero-3-phosphoethanolamine dodecanoyl <-> H+ + Glycerophosphoethanolamine + ddca  (cytosol_0)
   Genes: kb|g.551.peg.3196

250. Lysophospholipase L2 (2-acylglycerophosphoethanolamine, n-C12:0) (rxn08838_c0), EC 3.1.1.5
   H2O + 2-Acyl-sn-glycero-3-phosphoethanolamine dodecanoyl <-> H+ + Glycerophosphoethanolamine + ddca  (cytosol_0)
   Genes: kb|g.551.peg.3196

251. Lysophospholipase L2 (2-acylglycerophosphoethanolamine, n-C16:1) (rxn08842_c0), EC 3.1.1.5
   H2O + 2-Acyl-sn-glycero-3-phosphoethanolamine hexadec-9-enoyl <-> H+ + Glycerophosphoethanolamine + hexadecenoate  (cytosol_0)
   Genes: kb|g.551.peg.3196

252. Lysophospholipase L1 (2-acylglycerophosphoethanolamine, n-C14:0) (periplasm) (rxn08804_c0), EC 3.1.1.5
   H2O + 1-Acyl-sn-glycero-3-phosphoethanolamine tetradecanoyl <-> H+ + Glycerophosphoethanolamine + Myristic acid  (cytosol_0)
   Genes: kb|g.551.peg.3196

253. Lysophospholipase L2 (2-acylglycerophosphoethanolamine, n-C14:0) (rxn08839_c0), EC 3.1.1.5
   H2O + 2-Acyl-sn-glycero-3-phosphoethanolamine tetradecanoyl <-> H+ + Glycerophosphoethanolamine + Myristic acid  (cytosol_0)
   Genes: kb|g.551.peg.3196

254. Lysophospholipase L2 (2-acylglycerophosphoethanolamine, n-C18:0) (rxn08843_c0), EC 3.1.1.5
   H2O + 2-Acyl-sn-glycero-3-phosphoethanolamine (n-C18:0) <-> H+ + Glycerophosphoethanolamine + ocdca  (cytosol_0)
   Genes: kb|g.551.peg.3196

255. Phospholipase A1 (phosphatidylethanolamine, n-C18:0) (periplasm) (rxn09135_c0), EC 3.1.1.32
   H2O + phosphatidylethanolamine dioctadecanoyl <-> H+ + ocdca + 2-Acyl-sn-glycero-3-phosphoethanolamine (n-C18:0)  (cytosol_0)
   Genes: kb|g.551.peg.651

256. Phospholipase A2 (phosphatidylethanolamine, n-C18:0) (periplasm) (rxn09156_c0), EC 3.1.1.4
   H2O + phosphatidylethanolamine dioctadecanoyl <-> 3 H+ + ocdca + L-2-Lysophosphatidylethanolamine  (cytosol_0)
   Genes: kb|g.551.peg.651

257. Phospholipase A2 (phosphatidylethanolamine, n-C18:1) (periplasm) (rxn09157_c0), EC 3.1.1.4
   H2O + phosphatidylethanolamine dioctadec-11-enoyl <-> H+ + L-2-Lysophosphatidylethanolamine + octadecenoate  (cytosol_0)
   Genes: kb|g.551.peg.651

258. Lysophospholipase L1 (2-acylglycerophosphoethanolamine, n-C18:0) (periplasm) (rxn08808_c0), EC 3.1.1.5
   H2O + H+ + L-2-Lysophosphatidylethanolamine -> Glycerophosphoethanolamine + ocdca  (cytosol_0)
   Genes: kb|g.551.peg.3196

259. Phospholipase A1 (phosphatidylglycerol, n-C18:1) (periplasm) (rxn09143_c0), EC 3.1.1.32
   H2O + Phosphatidylglycerol dioctadec-11-enoyl <-> H+ + octadecenoate + 2-Acyl-sn-glycero-3-phosphoglycerol octadec-11-enoyl  (cytosol_0)
   Genes: kb|g.551.peg.651

260. Phospholipase A2 (phosphatidate, n-C18:1) (periplasm) (rxn09150_c0), EC 3.1.1.4
   H2O + 1,2-dioctadec-11-enoyl-sn-glycerol 3-phosphate <-> H+ + octadecenoate + 1-octadec-11-enoyl-sn-glycerol 3-phosphate  (cytosol_0)
   Genes: kb|g.551.peg.651

261. fatty-acid--CoA ligase (octadecenoate) (rxn09448_c0)
   ATP + CoA + H+ + octadecenoate -> PPi + AMP + Octadecenoyl-CoA  (cytosol_0)
   Genes: (kb|g.551.peg.4982) or (kb|g.551.peg.4907) or (kb|g.551.peg.5192) or (kb|g.551.peg.4459) or (kb|g.551.peg.5000) or (kb|g.551.peg.4637) or (kb|g.551.peg.80) or (kb|g.551.peg.1748) or (kb|g.551.peg.4889) or (kb|g.551.peg.3263) or (kb|g.551.peg.2361) or (kb|g.551.peg.742) or (kb|g.551.peg.2630) or (kb|g.551.peg.636) or (kb|g.551.peg.4788) or (kb|g.551.peg.2234) or (kb|g.551.peg.3744) or (kb|g.551.peg.3412) or (kb|g.551.peg.3608) or (kb|g.551.peg.6601) or (kb|g.551.peg.5911) or (kb|g.551.peg.3798) or (kb|g.551.peg.1640) or (kb|g.551.peg.4429) or (kb|g.551.peg.3802) or (kb|g.551.peg.411) or (kb|g.551.peg.1703) or (kb|g.551.peg.4482) or (kb|g.551.peg.1216) or (kb|g.551.peg.5811)

262. Phospholipase A1 (phosphatidylethanolamine, n-C18:1) (periplasm) (rxn09136_c0), EC 3.1.1.32
   H2O + phosphatidylethanolamine dioctadec-11-enoyl <-> H+ + octadecenoate + 2-Acyl-sn-glycero-3-phosphoethanolamine octadec-11-enoyl  (cytosol_0)
   Genes: kb|g.551.peg.651

263. Phospholipase A1 (phosphatidate, n-C18:1) (periplasm) (rxn09129_c0), EC 3.1.1.32
   H2O + 1,2-dioctadec-11-enoyl-sn-glycerol 3-phosphate <-> H+ + octadecenoate + 2-octadec-11-enoyl-sn-glycerol 3-phosphate  (cytosol_0)
   Genes: kb|g.551.peg.651

264. 1-octadec-7-enoyl-sn-glycerol 3-phosphate O-acyltransferase (n-C18:1) (rxn08089_c0), EC 2.3.1.51
   Octadecenoyl-ACP + 1-octadec-11-enoyl-sn-glycerol 3-phosphate -> ACP + 1,2-dioctadec-11-enoyl-sn-glycerol 3-phosphate  (cytosol_0)
   Genes: (kb|g.551.peg.963) or (kb|g.551.peg.4089) or (kb|g.551.peg.798)

265. CDP-diacylglycerol synthetase (n-C18:1) (rxn08312_c0), EC 2.7.7.41
   CTP + 1,2-dioctadec-11-enoyl-sn-glycerol 3-phosphate <-> PPi + CDP-1,2-dioctadec-11-enoylglycerol  (cytosol_0)
   Genes: (kb|g.551.peg.1737) or (kb|g.551.peg.4408)

266. CDP-Diacylglycerol pyrophostatase (n-C18:1) (rxn08205_c0), EC 3.6.1.26
   H2O + CDP-1,2-dioctadec-11-enoylglycerol -> CMP + 1,2-dioctadec-11-enoyl-sn-glycerol 3-phosphate  (cytosol_0)
   Genes: kb|g.551.peg.4496

267. diacylglycerol kinase (n-C18:1) (rxn08300_c0), EC 2.7.1.107
   ATP + 1,2-Diacyl-sn-glycerol dioctadec-11-enoyl <-> ADP + 1,2-dioctadec-11-enoyl-sn-glycerol 3-phosphate  (cytosol_0)
   Genes: kb|g.551.peg.724

268. Phosphatidylserine syntase (n-C18:1) (rxn09211_c0), EC 2.7.8.8
   L-Serine + CDP-1,2-dioctadec-11-enoylglycerol -> CMP + H+ + phosphatidylserine dioctadec-11-enoyl  (cytosol_0)
   Genes: (kb|g.551.peg.4159) or (kb|g.551.peg.910)

269. Phosphatidylserine decarboxylase (n-C18:1) (rxn09203_c0), EC 4.1.1.65
   2 H+ + phosphatidylserine dioctadec-11-enoyl <-> CO2 + phosphatidylethanolamine dioctadec-11-enoyl  (cytosol_0)
   Genes: kb|g.551.peg.55

270. Phospholipase A2 (phosphatidylglycerol, n-C14:0) (periplasm) (rxn09159_c0), EC 3.1.1.4
   H2O + Phosphatidylglycerol ditetradecanoyl <-> H+ + Myristic acid + 1-Acyl-sn-glycero-3-phosphoglycerol tetradecanoyl  (cytosol_0)
   Genes: kb|g.551.peg.651

271. Phospholipase A2 (phosphatidate, n-C14:0) (periplasm) (rxn09145_c0), EC 3.1.1.4
   H2O + 1,2-ditetradecanoyl-sn-glycerol 3-phosphate <-> H+ + Myristic acid + 1-tetradecanoyl-sn-glycerol 3-phosphate  (cytosol_0)
   Genes: kb|g.551.peg.651

272. Lysophospholipase L1 (2-acylglycerophosphoglycerol, n-C14:0) (periplasm) (rxn08811_c0), EC 3.1.1.5
   H2O + 1-Acyl-sn-glycero-3-phosphoglycerol tetradecanoyl <-> H+ + Glycerophosphoglycerol + Myristic acid  (cytosol_0)
   Genes: kb|g.551.peg.3196

273. Lysophospholipase L1 (2-acylglycerophosphoglycerol, n-C12:0) (periplasm) (rxn08810_c0), EC 3.1.1.5
   H2O + 1-Acyl-sn-glycero-3-phosphoglycerol dodecanoyl <-> H+ + ddca + Glycerophosphoglycerol  (cytosol_0)
   Genes: kb|g.551.peg.3196

274. Phospholipase A2 (phosphatidylglycerol, n-C12:0) (periplasm) (rxn09158_c0), EC 3.1.1.4
   H2O + Phosphatidylglycerol didodecanoyl <-> H+ + ddca + 1-Acyl-sn-glycero-3-phosphoglycerol dodecanoyl  (cytosol_0)
   Genes: kb|g.551.peg.651

275. Phospholipase A2 (phosphatidate, n-C12:0) (periplasm) (rxn09144_c0), EC 3.1.1.4
   H2O + 1,2-didodecanoyl-sn-glycerol 3-phosphate <-> H+ + ddca + 1-dodecanoyl-sn-glycerol 3-phosphate  (cytosol_0)
   Genes: kb|g.551.peg.651

276. Phospholipase A1 (phosphatidylethanolamine, n-C12:0) (periplasm) (rxn09130_c0), EC 3.1.1.32
   H2O + phosphatidylethanolamine didodecanoyl <-> H+ + ddca + 2-Acyl-sn-glycero-3-phosphoethanolamine dodecanoyl  (cytosol_0)
   Genes: kb|g.551.peg.651

277. Lysophospholipase L1 (2-acylglycerophosphotidate, n-C12:0) (periplasm) (rxn08796_c0), EC 3.1.1.5
   H2O + 1-dodecanoyl-sn-glycerol 3-phosphate <-> H+ + Glycerol-3-phosphate + ddca  (cytosol_0)
   Genes: kb|g.551.peg.3196

278. glycerol-3-phosphate acyltransferase (C18:1) (rxn08552_c0), EC 2.3.1.15
   Glycerol-3-phosphate + Octadecenoyl-ACP -> ACP + 1-octadec-11-enoyl-sn-glycerol 3-phosphate  (cytosol_0)
   Genes: (kb|g.551.peg.406) and (kb|g.551.peg.2029)

279. Phosphatidylglycerol synthase (n-C18:0) (rxn09113_c0), EC 2.7.8.5
   Glycerol-3-phosphate + CDP-1,2-dioctadecanoylglycerol <-> CMP + Phosphatidylglycerophosphate dioctadecanoyl  (cytosol_0)
   Genes: (kb|g.551.peg.2240) or (kb|g.551.peg.4673)

280. phosphatidylglycerol phosphate phosphatase (n-C18:0) (rxn09106_c0), EC 3.1.3.27
   H2O + Phosphatidylglycerophosphate dioctadecanoyl -> Phosphate + H+ + Phosphatidylglycerol dioctadecanoyl  (cytosol_0)
   Genes: kb|g.551.peg.2743

281. isohexadecanoyl-CDPdiacylglycerol:sn-glycerol-3-phosphate 3-phosphatidyltransferase (rxn10264_c0), EC 2.7.8.5
   Glycerol-3-phosphate + CDP-1,2-diisohexadecanoylglycerol <-> CMP + Diisohexadecanoylphosphatidylglycerophosphate  (cytosol_0)
   Genes: (kb|g.551.peg.2240) or (kb|g.551.peg.4673)

282. isohexadecanoyl-Phosphatidylglycerophosphate phosphohydrolase (rxn10270_c0), EC 3.1.3.27
   H2O + Diisohexadecanoylphosphatidylglycerophosphate -> Phosphate + H+ + Diisohexadecanoylphosphatidylglycerol  (cytosol_0)
   Genes: kb|g.551.peg.2743

283. isopentadecanoyl-glycerol-3-phosphate O-acyltransferase (rxn10208_c0), EC 2.3.1.15
   Glycerol-3-phosphate + fa3coa -> CoA + 1-isopentadecanoyl-sn-glycerol 3-phosphate  (cytosol_0)
   Genes: (kb|g.551.peg.406) and (kb|g.551.peg.2029)

284. isopentadecanoyl-1-acylglycerol-3-phosphate O-acyltransferase (rxn10217_c0), EC 2.3.1.51
   fa3coa + 1-isopentadecanoyl-sn-glycerol 3-phosphate -> CoA + 1,2-diisopentadecanoyl-sn-glycerol 3-phosphate  (cytosol_0)
   Genes: (kb|g.551.peg.963) or (kb|g.551.peg.4089) or (kb|g.551.peg.798)

285. isopentadecanoyl-Diacylglycerol kinase (rxn10256_c0), EC 2.7.1.107
   ATP + 1,2-Diisopentadecanoyl-sn-glycerol <-> ADP + 1,2-diisopentadecanoyl-sn-glycerol 3-phosphate  (cytosol_0)
   Genes: kb|g.551.peg.724

286. isopentadecanoyl-phosphatidate cytidylyltransferase (rxn10223_c0), EC 2.7.7.41
   CTP + 1,2-diisopentadecanoyl-sn-glycerol 3-phosphate <-> PPi + CDP-1,2-diisopentadecanoylglycerol  (cytosol_0)
   Genes: (kb|g.551.peg.1737) or (kb|g.551.peg.4408)

287. isopentadecanoyl-CDPdiacylglycerol-serine O-phosphatidyltransferase (rxn10229_c0), EC 2.7.8.8
   L-Serine + CDP-1,2-diisopentadecanoylglycerol -> CMP + H+ + Diisopentadecanoylphosphatidylserine  (cytosol_0)
   Genes: (kb|g.551.peg.4159) or (kb|g.551.peg.910)

288. isopentadecanoyl-phosphatidylserine decarboxylase (rxn10235_c0), EC 4.1.1.65
   2 H+ + Diisopentadecanoylphosphatidylserine <-> CO2 + Diisopentadecanoylphosphatidylethanolamine  (cytosol_0)
   Genes: kb|g.551.peg.55

289. isopentadecanoyl-CDPdiacylglycerol:sn-glycerol-3-phosphate 3-phosphatidyltransferase (rxn10262_c0), EC 2.7.8.5
   Glycerol-3-phosphate + CDP-1,2-diisopentadecanoylglycerol <-> CMP + Diisopentadecanoylphosphatidylglycerophosphate  (cytosol_0)
   Genes: (kb|g.551.peg.2240) or (kb|g.551.peg.4673)

290. isopentadecanoyl-Phosphatidylglycerophosphate phosphohydrolase (rxn10268_c0), EC 3.1.3.27
   H2O + Diisopentadecanoylphosphatidylglycerophosphate -> Phosphate + H+ + Diisopentadecanoylphosphatidylglycerol  (cytosol_0)
   Genes: kb|g.551.peg.2743

291. Phosphatidylglycerol synthase (n-C12:0) (rxn09108_c0), EC 2.7.8.5
   Glycerol-3-phosphate + CDP-1,2-didodecanoylglycerol <-> CMP + Phosphatidylglycerophosphate didodecanoyl  (cytosol_0)
   Genes: (kb|g.551.peg.2240) or (kb|g.551.peg.4673)

292. phosphatidylglycerol phosphate phosphatase (n-C14:0) (rxn09101_c0), EC 3.1.3.27
   H2O + Phosphatidylglycerophosphate didodecanoyl -> Phosphate + H+ + Phosphatidylglycerol didodecanoyl  (cytosol_0)
   Genes: kb|g.551.peg.2743

293. Phospholipase A1 (phosphatidylglycerol, n-C12:0) (periplasm) (rxn09137_c0), EC 3.1.1.32
   H2O + Phosphatidylglycerol didodecanoyl <-> H+ + ddca + 2-Acyl-sn-glycero-3-phosphoglycerol dodecanoyl  (cytosol_0)
   Genes: kb|g.551.peg.651

294. Lysophospholipase L2 (2-acylglycerophosphoglycerol, n-C12:0) (rxn08845_c0), EC 3.1.1.5
   H2O + 2-Acyl-sn-glycero-3-phosphoglycerol dodecanoyl <-> H+ + ddca + Glycerophosphoglycerol  (cytosol_0)
   Genes: kb|g.551.peg.3196

295. Phospholipase A2 (phosphatidylethanolamine, n-C12:0) (periplasm) (rxn09151_c0), EC 3.1.1.4
   H2O + phosphatidylethanolamine didodecanoyl <-> H+ + ddca + 1-Acyl-sn-glycero-3-phosphoethanolamine dodecanoyl  (cytosol_0)
   Genes: kb|g.551.peg.651

296. Phospholipase A1 (phosphatidate, n-C12:0) (periplasm) (rxn09123_c0), EC 3.1.1.32
   H2O + 1,2-didodecanoyl-sn-glycerol 3-phosphate <-> H+ + ddca + 2-dodecanoyl-sn-glycerol 3-phosphate  (cytosol_0)
   Genes: kb|g.551.peg.651

297. Lysophospholipase L2 (2-acylglycerophosphoglycerol, n-C16:1) (rxn08849_c0), EC 3.1.1.5
   H2O + 2-Acyl-sn-glycero-3-phosphoglycerol hexadec-9-enoyl <-> H+ + Glycerophosphoglycerol + hexadecenoate  (cytosol_0)
   Genes: kb|g.551.peg.3196

298. Lysophospholipase L2 (2-acylglycerophosphoglycerol, n-C14:0) (rxn08846_c0), EC 3.1.1.5
   H2O + 2-Acyl-sn-glycero-3-phosphoglycerol tetradecanoyl <-> H+ + Glycerophosphoglycerol + Myristic acid  (cytosol_0)
   Genes: kb|g.551.peg.3196

299. Lysophospholipase L1 (2-acylglycerophosphotidate, n-C14:0) (periplasm) (rxn08797_c0), EC 3.1.1.5
   H2O + 1-tetradecanoyl-sn-glycerol 3-phosphate <-> H+ + Glycerol-3-phosphate + Myristic acid  (cytosol_0)
   Genes: kb|g.551.peg.3196

300. isotetradecanoyl-CDPdiacylglycerol:sn-glycerol-3-phosphate 3-phosphatidyltransferase (rxn10261_c0), EC 2.7.8.5
   Glycerol-3-phosphate + CDP-1,2-diisotetradecanoylglycerol <-> CMP + Diisotetradecanoylphosphatidylglycerophosphate  (cytosol_0)
   Genes: (kb|g.551.peg.2240) or (kb|g.551.peg.4673)

301. isotetradecanoyl-Phosphatidylglycerophosphate phosphohydrolase (rxn10267_c0), EC 3.1.3.27
   H2O + Diisotetradecanoylphosphatidylglycerophosphate -> Phosphate + H+ + Diisotetradecanoylphosphatidylglycerol  (cytosol_0)
   Genes: kb|g.551.peg.2743

302. isohexadecanoyl-glycerol-3-phosphate O-acyltransferase (rxn10210_c0), EC 2.3.1.15
   Glycerol-3-phosphate + fa6coa -> CoA + 1-isohexadecanoyl-sn-glycerol 3-phosphate  (cytosol_0)
   Genes: (kb|g.551.peg.406) and (kb|g.551.peg.2029)

303. isohexadecanoyl-1-acylglycerol-3-phosphate O-acyltransferase (rxn10219_c0), EC 2.3.1.51
   fa6coa + 1-isohexadecanoyl-sn-glycerol 3-phosphate -> CoA + 1,2-diisohexadecanoyl-sn-glycerol 3-phosphate  (cytosol_0)
   Genes: (kb|g.551.peg.963) or (kb|g.551.peg.4089) or (kb|g.551.peg.798)

304. isohexadecanoyl-phosphatidate cytidylyltransferase (rxn10225_c0), EC 2.7.7.41
   CTP + 1,2-diisohexadecanoyl-sn-glycerol 3-phosphate <-> PPi + CDP-1,2-diisohexadecanoylglycerol  (cytosol_0)
   Genes: (kb|g.551.peg.1737) or (kb|g.551.peg.4408)

305. isohexadecanoyl-CDPdiacylglycerol-serine O-phosphatidyltransferase (rxn10231_c0), EC 2.7.8.8
   L-Serine + CDP-1,2-diisohexadecanoylglycerol -> CMP + H+ + Diisohexadecanoylphosphatidylserine  (cytosol_0)
   Genes: (kb|g.551.peg.4159) or (kb|g.551.peg.910)

306. isohexadecanoyl-phosphatidylserine decarboxylase (rxn10237_c0), EC 4.1.1.65
   2 H+ + Diisohexadecanoylphosphatidylserine <-> CO2 + Diisohexadecanoylphosphatidylethanolamine  (cytosol_0)
   Genes: kb|g.551.peg.55

307. isohexadecanoyl-Diacylglycerol kinase (rxn10258_c0), EC 2.7.1.107
   ATP + 1,2-Diisohexadecanoyl-sn-glycerol <-> ADP + 1,2-diisohexadecanoyl-sn-glycerol 3-phosphate  (cytosol_0)
   Genes: kb|g.551.peg.724

308. glycerol-3-phosphate acyltransferase (C14:1) (rxn08548_c0), EC 2.3.1.15
   Glycerol-3-phosphate + Tetradecenoyl-ACP -> ACP + 1-tetradec-7-enoyl-sn-glycerol 3-phosphate  (cytosol_0)
   Genes: (kb|g.551.peg.406) and (kb|g.551.peg.2029)

309. 1-tetradec-7-enoyl-sn-glycerol 3-phosphate O-acyltransferase (n-C14:1) (rxn08085_c0), EC 2.3.1.51
   Tetradecenoyl-ACP + 1-tetradec-7-enoyl-sn-glycerol 3-phosphate -> ACP + 1,2-ditetradec-7-enoyl-sn-glycerol 3-phosphate  (cytosol_0)
   Genes: (kb|g.551.peg.963) or (kb|g.551.peg.4089) or (kb|g.551.peg.798)

310. Phospholipase A1 (phosphatidate, n-C14:1) (periplasm) (rxn09125_c0), EC 3.1.1.32
   H2O + 1,2-ditetradec-7-enoyl-sn-glycerol 3-phosphate -> H+ + tetradecenoate + 2-tetradec-7-enoyl-sn-glycerol 3-phosphate  (cytosol_0)
   Genes: kb|g.551.peg.651

311. Lysophospholipase L2 (2-acylglycerophosphotidate, n-C14:1) (rxn08819_c0), EC 3.1.1.5
   H2O + 2-tetradec-7-enoyl-sn-glycerol 3-phosphate -> H+ + Glycerol-3-phosphate + tetradecenoate  (cytosol_0)
   Genes: kb|g.551.peg.3196

312. glycerol-3-phosphate acyltransferase (C12:0) (rxn08546_c0), EC 2.3.1.15
   Glycerol-3-phosphate + Dodecanoyl-ACP -> ACP + 1-dodecanoyl-sn-glycerol 3-phosphate  (cytosol_0)
   Genes: (kb|g.551.peg.406) and (kb|g.551.peg.2029)

313. 1-tetradecanoyl-sn-glycerol 3-phosphate O-acyltransferase (n-C12:0) (rxn08083_c0), EC 2.3.1.51
   Dodecanoyl-ACP + 1-dodecanoyl-sn-glycerol 3-phosphate -> ACP + 1,2-didodecanoyl-sn-glycerol 3-phosphate  (cytosol_0)
   Genes: (kb|g.551.peg.963) or (kb|g.551.peg.4089) or (kb|g.551.peg.798)

314. diacylglycerol kinase (n-C12:0) (rxn08294_c0), EC 2.7.1.107
   ATP + 1,2-Diacyl-sn-glycerol didodecanoyl <-> ADP + 1,2-didodecanoyl-sn-glycerol 3-phosphate  (cytosol_0)
   Genes: kb|g.551.peg.724

315. CDP-diacylglycerol synthetase (n-C12:0) (rxn08306_c0), EC 2.7.7.41
   CTP + 1,2-didodecanoyl-sn-glycerol 3-phosphate <-> PPi + CDP-1,2-didodecanoylglycerol  (cytosol_0)
   Genes: (kb|g.551.peg.1737) or (kb|g.551.peg.4408)

316. CDP-Diacylglycerol pyrophostatase (n-C12:0) (rxn08199_c0), EC 3.6.1.26
   H2O + CDP-1,2-didodecanoylglycerol -> CMP + 1,2-didodecanoyl-sn-glycerol 3-phosphate  (cytosol_0)
   Genes: kb|g.551.peg.4496

317. Phosphatidylserine syntase (n-C12:0) (rxn09205_c0), EC 2.7.8.8
   L-Serine + CDP-1,2-didodecanoylglycerol -> CMP + H+ + phosphatidylserine didodecanoyl  (cytosol_0)
   Genes: (kb|g.551.peg.4159) or (kb|g.551.peg.910)

318. Phosphatidylserine decarboxylase (n-C12:0) (rxn09197_c0), EC 4.1.1.65
   2 H+ + phosphatidylserine didodecanoyl <-> CO2 + phosphatidylethanolamine didodecanoyl  (cytosol_0)
   Genes: kb|g.551.peg.55

319. Phosphatidylglycerol synthase (n-C16:1) (rxn09112_c0), EC 2.7.8.5
   Glycerol-3-phosphate + CDP-1,2-dihexadec-9-enoylglycerol <-> CMP + Phosphatidylglycerophosphate dihexadec-9-enoyl  (cytosol_0)
   Genes: (kb|g.551.peg.2240) or (kb|g.551.peg.4673)

320. phosphatidylglycerol phosphate phosphatase (n-C16:1) (rxn09105_c0), EC 3.1.3.27
   H2O + Phosphatidylglycerophosphate dihexadec-9-enoyl -> Phosphate + H+ + Phosphatidylglycerol dihexadec-9-enoyl  (cytosol_0)
   Genes: kb|g.551.peg.2743

321. Phospholipase A1 (phosphatidylglycerol, n-C16:1) (periplasm) (rxn09141_c0), EC 3.1.1.32
   H2O + Phosphatidylglycerol dihexadec-9-enoyl <-> H+ + hexadecenoate + 2-Acyl-sn-glycero-3-phosphoglycerol hexadec-9-enoyl  (cytosol_0)
   Genes: kb|g.551.peg.651

322. Phospholipase A1 (phosphatidylethanolamine, n-C16:1) (periplasm) (rxn09134_c0), EC 3.1.1.32
   H2O + phosphatidylethanolamine dihexadec-9enoyl <-> H+ + hexadecenoate + 2-Acyl-sn-glycero-3-phosphoethanolamine hexadec-9-enoyl  (cytosol_0)
   Genes: kb|g.551.peg.651

323. Phospholipase A2 (phosphatidate, n-C16:1) (periplasm) (rxn09148_c0), EC 3.1.1.4
   H2O + 1,2-dihexadec-9-enoyl-sn-glycerol 3-phosphate <-> H+ + hexadecenoate + 1-hexadec-9-enoyl-sn-glycerol 3-phosphate  (cytosol_0)
   Genes: kb|g.551.peg.651

324. Phospholipase A1 (phosphatidate, n-C16:1) (periplasm) (rxn09127_c0), EC 3.1.1.32
   H2O + 1,2-dihexadec-9-enoyl-sn-glycerol 3-phosphate <-> H+ + hexadecenoate + 2-hexadec-9-enoyl-sn-glycerol 3-phosphate  (cytosol_0)
   Genes: kb|g.551.peg.651

325. fatty-acid--CoA ligase (hexadecenoate), peroxisomal (rxn09450_c0)
   ATP + CoA + H+ + hexadecenoate -> PPi + AMP + Hexadecenoyl-CoA  (cytosol_0)
   Genes: (kb|g.551.peg.4982) or (kb|g.551.peg.4907) or (kb|g.551.peg.5192) or (kb|g.551.peg.4459) or (kb|g.551.peg.5000) or (kb|g.551.peg.4637) or (kb|g.551.peg.80) or (kb|g.551.peg.1748) or (kb|g.551.peg.4889) or (kb|g.551.peg.3263) or (kb|g.551.peg.2361) or (kb|g.551.peg.742) or (kb|g.551.peg.2630) or (kb|g.551.peg.636) or (kb|g.551.peg.4788) or (kb|g.551.peg.2234) or (kb|g.551.peg.3744) or (kb|g.551.peg.3412) or (kb|g.551.peg.3608) or (kb|g.551.peg.6601) or (kb|g.551.peg.5911) or (kb|g.551.peg.3798) or (kb|g.551.peg.1640) or (kb|g.551.peg.4429) or (kb|g.551.peg.3802) or (kb|g.551.peg.411) or (kb|g.551.peg.1703) or (kb|g.551.peg.4482) or (kb|g.551.peg.1216) or (kb|g.551.peg.5811)

326. Phospholipase A2 (phosphatidylethanolamine, n-C16:1) (periplasm) (rxn09155_c0), EC 3.1.1.4
   H2O + phosphatidylethanolamine dihexadec-9enoyl <-> H+ + hexadecenoate + 1-Acyl-sn-glycero-3-phosphoethanolamine hexadec-9-enoyl  (cytosol_0)
   Genes: kb|g.551.peg.651

327. Phospholipase A2 (phosphatidylglycerol, n-C16:1) (periplasm) (rxn09162_c0), EC 3.1.1.4
   H2O + Phosphatidylglycerol dihexadec-9-enoyl <-> H+ + hexadecenoate + 1-Acyl-sn-glycero-3-phosphoglycerol hexadec-9-enoyl  (cytosol_0)
   Genes: kb|g.551.peg.651

328. 1-hexadec-7-enoyl-sn-glycerol 3-phosphate O-acyltransferase (n-C16:1) (rxn08087_c0), EC 2.3.1.51
   Hexadecenoyl-ACP + 1-hexadec-9-enoyl-sn-glycerol 3-phosphate -> ACP + 1,2-dihexadec-9-enoyl-sn-glycerol 3-phosphate  (cytosol_0)
   Genes: (kb|g.551.peg.963) or (kb|g.551.peg.4089) or (kb|g.551.peg.798)

329. diacylglycerol kinase (n-C16:1) (rxn08298_c0), EC 2.7.1.107
   ATP + 1,2-Diacyl-sn-glycerol dihexadec-9-enoyl <-> ADP + 1,2-dihexadec-9-enoyl-sn-glycerol 3-phosphate  (cytosol_0)
   Genes: kb|g.551.peg.724

330. CDP-diacylglycerol synthetase (n-C16:1) (rxn08310_c0), EC 2.7.7.41
   CTP + 1,2-dihexadec-9-enoyl-sn-glycerol 3-phosphate <-> PPi + CDP-1,2-dihexadec-9-enoylglycerol  (cytosol_0)
   Genes: (kb|g.551.peg.1737) or (kb|g.551.peg.4408)

331. CDP-Diacylglycerol pyrophostatase (n-C16:1) (rxn08203_c0), EC 3.6.1.26
   H2O + CDP-1,2-dihexadec-9-enoylglycerol -> CMP + 1,2-dihexadec-9-enoyl-sn-glycerol 3-phosphate  (cytosol_0)
   Genes: kb|g.551.peg.4496

332. Phosphatidylserine syntase (n-C16:1) (rxn09209_c0), EC 2.7.8.8
   L-Serine + CDP-1,2-dihexadec-9-enoylglycerol -> CMP + H+ + phosphatidylserine dihexadec-9-enoyl  (cytosol_0)
   Genes: (kb|g.551.peg.4159) or (kb|g.551.peg.910)

333. Phosphatidylserine decarboxylase (n-C16:1) (rxn09201_c0), EC 4.1.1.65
   2 H+ + phosphatidylserine dihexadec-9-enoyl <-> CO2 + phosphatidylethanolamine dihexadec-9enoyl  (cytosol_0)
   Genes: kb|g.551.peg.55

334. palmitoyl-glycerol-3-phosphate O-acyltransferase (rxn10202_c0), EC 2.3.1.15
   Glycerol-3-phosphate + Palmitoyl-CoA -> CoA + 1-hexadecanoyl-sn-glycerol 3-phosphate  (cytosol_0)
   Genes: (kb|g.551.peg.406) and (kb|g.551.peg.2029)

335. palmitoyl-1-acylglycerol-3-phosphate O-acyltransferase (rxn10211_c0), EC 2.3.1.51
   Palmitoyl-CoA + 1-hexadecanoyl-sn-glycerol 3-phosphate -> CoA + 1,2-dihexadecanoyl-sn-glycerol 3-phosphate  (cytosol_0)
   Genes: (kb|g.551.peg.963) or (kb|g.551.peg.4089) or (kb|g.551.peg.798)

336. CDP-diacylglycerol synthetase (n-C16:0) (rxn08309_c0), EC 2.7.7.41
   CTP + 1,2-dihexadecanoyl-sn-glycerol 3-phosphate <-> PPi + CDP-1,2-dihexadecanoylglycerol  (cytosol_0)
   Genes: (kb|g.551.peg.1737) or (kb|g.551.peg.4408)

337. Phosphatidylserine syntase (n-C16:0) (rxn09208_c0), EC 2.7.8.8
   L-Serine + CDP-1,2-dihexadecanoylglycerol -> CMP + H+ + phosphatidylserine dihexadecanoyl  (cytosol_0)
   Genes: (kb|g.551.peg.4159) or (kb|g.551.peg.910)

338. Phosphatidylserine decarboxylase (n-C16:0) (rxn09200_c0), EC 4.1.1.65
   2 H+ + phosphatidylserine dihexadecanoyl <-> CO2 + phosphatidylethanolamine dihexadecanoyl  (cytosol_0)
   Genes: kb|g.551.peg.55

339. CDP-Diacylglycerol pyrophostatase (n-C16:0) (rxn08202_c0), EC 3.6.1.26
   H2O + CDP-1,2-dihexadecanoylglycerol -> CMP + 1,2-dihexadecanoyl-sn-glycerol 3-phosphate  (cytosol_0)
   Genes: kb|g.551.peg.4496

340. Phospholipase A1 (phosphatidate, n-C16:0) (periplasm) (rxn09126_c0), EC 3.1.1.32
   H2O + 1,2-dihexadecanoyl-sn-glycerol 3-phosphate <-> H+ + Palmitate + 2-hexadecanoyl-sn-glycerol 3-phosphate  (cytosol_0)
   Genes: kb|g.551.peg.651

341. 1-hexadecanoyl-sn-glycerol 3-phosphate O-acyltransferase (n-C16:0) (rxn08086_c0), EC 2.3.1.51
   Palmitoyl-ACP + 1-hexadecanoyl-sn-glycerol 3-phosphate -> ACP + 1,2-dihexadecanoyl-sn-glycerol 3-phosphate  (cytosol_0)
   Genes: (kb|g.551.peg.963) or (kb|g.551.peg.4089) or (kb|g.551.peg.798)

342. isotetradecanoyl-glycerol-3-phosphate O-acyltransferase (rxn10207_c0), EC 2.3.1.15
   Glycerol-3-phosphate + fa1coa -> CoA + 1-isotetradecanoyl-sn-glycerol 3-phosphate  (cytosol_0)
   Genes: (kb|g.551.peg.406) and (kb|g.551.peg.2029)

343. isotetradecanoyl-1-acylglycerol-3-phosphate O-acyltransferase (rxn10216_c0), EC 2.3.1.51
   fa1coa + 1-isotetradecanoyl-sn-glycerol 3-phosphate -> CoA + 1,2-diisotetradecanoyl-sn-glycerol 3-phosphate  (cytosol_0)
   Genes: (kb|g.551.peg.963) or (kb|g.551.peg.4089) or (kb|g.551.peg.798)